Cardiolipin Biosynthesis CL(10:0/a-17:0/a-17:0/i-19:0) (SMP0602113)

Organism: Rattus norvegicus
Category: Metabolite Pathway / Metabolic
Propagated by homology from SMP0179994

Summary
Cardiolipin (CL) is an important component of the inner mitochondrial membrane where it constitutes about 20% of the total lipid composition. It is essential for the optimal function of numerous enzymes that are involved in mitochondrial energy metabolism (Wikipedia). Cardiolipin biosynthesis occurs mainly in the mitochondria, but there also exists an alternative synthesis route for CDP-diacylglycerol that takes place in the endoplasmic reticulum. This second route may supplement this pathway. All membrane-localized enzymes are coloured dark green in the image. First, dihydroxyacetone phosphate (or glycerone phosphate) from glycolysis is used by the cytosolic enzyme glycerol-3-phosphate dehydrogenase [NAD(+)] to synthesize sn-glycerol 3-phosphate. Second, the mitochondrial outer membrane enzyme glycerol-3-phosphate acyltransferase esterifies an acyl-group to the sn-1 position of sn-glycerol 3-phosphate to form 1-acyl-sn-glycerol 3-phosphate (lysophosphatidic acid or LPA). Third, the enzyme 1-acyl-sn-glycerol-3-phosphate acyltransferase converts LPA into phosphatidic acid (PA or 1,2-diacyl-sn-glycerol 3-phosphate) by esterifying an acyl-group to the sn-2 position of the glycerol backbone. PA is then transferred to the inner mitochondrial membrane to continue cardiolipin synthesis. Fourth, magnesium-dependent phosphatidate cytidylyltransferase catalyzes the conversion of PA into CDP-diacylglycerol. Fifth, CDP-diacylglycerol--glycerol-3-phosphate 3-phosphatidyltransferase synthesizes phosphatidylglycerophosphate (PGP). Sixth, phosphatidylglycerophosphatase and protein-tyrosine phosphatase dephosphorylates PGP to form phosphatidylglycerol (PG). Last, cardiolipin synthase catalyzes the synthesis of cardiolipin by transferring a phosphatidyl group from a second CDP-diacylglycerol to PG. It requires a divalent metal cation cofactor.

References
PMID 15057822, PMID 22673903, PMID 15489334, PMID 15632090